One subsystem of Model Exported from COBRA Toolbox (emilpaulitz/PCM), a genome-scale metabolic model of Arabidopsis thaliana: 17 reactions and 10 genes.

1. ATP:L-glutamate 5-phosphotransferase, EC 2.7.2.11
   Adenosine 5-triphosphate + Glutamate + 2 H+, proton + 1.21586 prot_P54887 => Adenosine 5-diphosphate + L-gamma-glutamyl  (chloroplast)
   Genes: P5CS1

2. L-glutamate-5-semialdehyde:NADP+ 5-oxidoreductase (phosphorylating), EC 1.2.1.41
   NADPH + L-gamma-glutamyl + 0.24298 prot_P54887 => NADP+ + Orthophosphate + H+, proton + L-glutamic  (chloroplast)
   Genes: P5CS1

3. ATP:L-glutamate 5-phosphotransferase, EC 2.7.2.11
   Adenosine 5-triphosphate + Glutamate + 2 H+, proton + 1.23415 prot_P54888 => Adenosine 5-diphosphate + L-gamma-glutamyl  (chloroplast)
   Genes: P5CS2

4. L-glutamate-5-semialdehyde:NADP+ 5-oxidoreductase (phosphorylating), EC 1.2.1.41
   NADPH + L-gamma-glutamyl + 0.246635 prot_P54888 => NADP+ + Orthophosphate + H+, proton + L-glutamic  (chloroplast)
   Genes: P5CS2

5. (spontaneous) (reversible)
   H2O, water + H+, proton + (S)-1-pyrroline-5-carboxylate => L-glutamic  (chloroplast)

6. (spontaneous)
   L-glutamic => H2O, water + H+, proton + (S)-1-pyrroline-5-carboxylate  (chloroplast)

7. L-glutamine amidohydrolase, EC 1.4.7.1, 2.6.1.85, 6.3.4.2, 6.3.5.5
   H2O, water + Glutamine + 3.52949 prot_Q8LPN3 => Glutamate + Ammonia  (chloroplast)
   Genes: emb1997

8. L-glutamine amidohydrolase, EC 1.4.7.1, 2.6.1.85, 6.3.4.2, 6.3.5.5
   H2O, water + Glutamine + 6.09575 prot_Q9T0P4 => Glutamate + Ammonia  (chloroplast)
   Genes: GLU2

9. L-glutamine amidohydrolase, EC 1.4.7.1, 2.6.1.85, 6.3.4.2, 6.3.5.5
   H2O, water + Glutamine + 1.61382 prot_Q9LVW7 => Glutamate + Ammonia  (chloroplast)
   Genes: CARA

10. L-glutamine amidohydrolase, EC 1.4.7.1, 2.6.1.85, 6.3.4.2, 6.3.5.5
   H2O, water + Glutamine + 6.06145 prot_Q9ZNZ7 => Glutamate + Ammonia  (chloroplast)
   Genes: GLU1

11. L-glutamine amidohydrolase, EC 1.4.7.1, 2.6.1.85, 6.3.4.2, 6.3.5.5
   H2O, water + Glutamine + 8.29558 prot_Q9LV03 => Glutamate + Ammonia  (chloroplast)
   Genes: GLT1

12. L-arginine amidinohydrolase, EC 3.5.3.1
   H2O, water + L-Arginine + 0.00931979 prot_Q9ZPF5 => L-Ornithine + Urea  (chloroplast)
   Genes: ARGAH2
   Note: Imported from aragem model, gpr from Uniprot

13. L-arginine amidinohydrolase (reversible), EC 3.5.3.1
   L-Ornithine + Urea + 0.00931979 prot_Q9ZPF5 => H2O, water + L-Arginine  (chloroplast)
   Genes: ARGAH2
   Note: Imported from aragem model, gpr from Uniprot

14. L-arginine amidinohydrolase, EC 3.5.3.1
   H2O, water + L-Arginine + 0.00916397 prot_P46637 => L-Ornithine + Urea  (chloroplast)
   Genes: ARGAH1
   Note: Imported from aragem model, gpr from Uniprot

15. L-arginine amidinohydrolase (reversible), EC 3.5.3.1
   L-Ornithine + Urea + 0.00916397 prot_P46637 => H2O, water + L-Arginine  (chloroplast)
   Genes: ARGAH1
   Note: Imported from aragem model, gpr from Uniprot

16. Carbamoyl-phosphate:L-ornithine carbamoyltransferase, EC 2.1.3.3
   L-Ornithine + Carbamoyl phosphate + 0.0151859 prot_O50039 => Orthophosphate + L-Citrulline  (chloroplast)
   Genes: OTC

17. Carbamoyl-phosphate:L-ornithine carbamoyltransferase (reversible), EC 2.1.3.3
   Orthophosphate + L-Citrulline + 0.126549 prot_O50039 => L-Ornithine + Carbamoyl phosphate  (chloroplast)
   Genes: OTC

Genes: P5CS1, P5CS2, emb1997, GLU2, CARA, GLU1, GLT1, ARGAH2, ARGAH1, OTC

Subsystem: MetaCyc:L-citrulline biosynthesis